Reactions with no subsystem in Vibrio cholerae O1 biovar El Tor str. N16961 (part 3 of 4)
Subsystem of Vibrio_cholerae_O1_biovar_eltor_str._N16961_SEED_model (yw595/SEED), a genome-scale metabolic model of Vibrio cholerae O1 biovar El Tor str. N16961. It holds 626 reactions and 327 genes.

reaction | equation | compartment | EC | gene rule | PMID
rxn08814: Lysophospholipase L1 (2-acylglycerophosphoglycerol, n-C16:1) (periplasm) | H2O + 1-Acyl-sn-glycero-3-phosphoglycerol hexadec-9-enoyl <-> H+ + Glycerophosphoglycerol + hexadecenoate | cytosol | 3.1.1.5 | peg.134 | -
rxn08845: Lysophospholipase L2 (2-acylglycerophosphoglycerol, n-C12:0) | H2O + 2-Acyl-sn-glycero-3-phosphoglycerol dodecanoyl <-> H+ + ddca + Glycerophosphoglycerol | cytosol | 3.1.1.5 | peg.134 | -
rxn08838: Lysophospholipase L2 (2-acylglycerophosphoethanolamine, n-C12:0) | H2O + 2-Acyl-sn-glycero-3-phosphoethanolamine dodecanoyl <-> H+ + Glycerophosphoethanolamine + ddca | cytosol | 3.1.1.5 | peg.134 | -
rxn08841: Lysophospholipase L2 (2-acylglycerophosphoethanolamine, n-C16:0) | H2O + 2-Acyl-sn-glycero-3-phosphoethanolamine (n-C16:0) <-> H+ + Palmitate + Glycerophosphoethanolamine | cytosol | 3.1.1.5 | peg.134 | -
rxn10162: Hexadecanoate transport via proton symport | H+ [extracellular] + Palmitate [extracellular] <-> H+ [cytosol] + Palmitate [cytosol] | several | - | (peg.1028 and peg.1029) or (peg.3589) | -
rxn08848: Lysophospholipase L2 (2-acylglycerophosphoglycerol, n-C16:0) | H2O + 2-Acyl-sn-glycero-3-phosphoglycerol hexadecanoyl <-> H+ + Palmitate + Glycerophosphoglycerol | cytosol | 3.1.1.5 | peg.134 | -
rxn08849: Lysophospholipase L2 (2-acylglycerophosphoglycerol, n-C16:1) | H2O + 2-Acyl-sn-glycero-3-phosphoglycerol hexadec-9-enoyl <-> H+ + Glycerophosphoglycerol + hexadecenoate | cytosol | 3.1.1.5 | peg.134 | -
rxn08847: Lysophospholipase L2 (2-acylglycerophosphoglycerol, n-C14:1) | H2O + 2-Acyl-sn-glycero-3-phosphoglycerol tetradec-7-enoyl <-> H+ + Glycerophosphoglycerol + tetradecenoate | cytosol | 3.1.1.5 | peg.134 | -
rxn08812: Lysophospholipase L1 (2-acylglycerophosphoglycerol, n-C14:1) (periplasm) | H2O + 1-Acyl-sn-glycero-3-phosphoglycerol tetradec-7-enoyl <-> H+ + Glycerophosphoglycerol + tetradecenoate | cytosol | 3.1.1.5 | peg.134 | -
rxn08811: Lysophospholipase L1 (2-acylglycerophosphoglycerol, n-C14:0) (periplasm) | H2O + 1-Acyl-sn-glycero-3-phosphoglycerol tetradecanoyl <-> H+ + Glycerophosphoglycerol + Myristic acid | cytosol | 3.1.1.5 | peg.134 | -
rxn08815: Lysophospholipase L1 (2-acylglycerophosphoglycerol, n-C18:0) (periplasm) | H2O + 1-Acyl-sn-glycero-3-phosphoglycerol octadecanoyl <-> H+ + ocdca + Glycerophosphoglycerol | cytosol | 3.1.1.5 | peg.134 | -
rxn10161: Octadecanoate transport via proton symport | H+ [extracellular] + ocdca [extracellular] <-> H+ [cytosol] + ocdca [cytosol] | several | - | (peg.1028 and peg.1029) or (peg.3589) | -
rxn09449: fatty-acid--CoA ligase (octadecanoate) | ATP + CoA + H+ + ocdca -> PPi + AMP + strcoa | cytosol | 6.2.1.3 | (peg.1960) or (peg.2454) or (peg.247) or (peg.3830) or (peg.4365) | -
rxn08843: Lysophospholipase L2 (2-acylglycerophosphoethanolamine, n-C18:0) | H2O + 2-Acyl-sn-glycero-3-phosphoethanolamine (n-C18:0) <-> H+ + Glycerophosphoethanolamine + ocdca | cytosol | 3.1.1.5 | peg.134 | -
rxn08804: Lysophospholipase L1 (2-acylglycerophosphoethanolamine, n-C14:0) (periplasm) | H2O + 1-Acyl-sn-glycero-3-phosphoethanolamine tetradecanoyl <-> H+ + Glycerophosphoethanolamine + Myristic acid | cytosol | 3.1.1.5 | peg.134 | -
rxn08839: Lysophospholipase L2 (2-acylglycerophosphoethanolamine, n-C14:0) | H2O + 2-Acyl-sn-glycero-3-phosphoethanolamine tetradecanoyl <-> H+ + Glycerophosphoethanolamine + Myristic acid | cytosol | 3.1.1.5 | peg.134 | -
rxn05736: fatty-acid--CoA ligase (tetradecanoate) | ATP + CoA + H+ + Myristic acid -> PPi + AMP + Myristoyl-CoA | cytosol | 6.2.1.3 | (peg.1960) or (peg.2454) or (peg.247) or (peg.3830) or (peg.4365) | -
rxn08846: Lysophospholipase L2 (2-acylglycerophosphoglycerol, n-C14:0) | H2O + 2-Acyl-sn-glycero-3-phosphoglycerol tetradecanoyl <-> H+ + Glycerophosphoglycerol + Myristic acid | cytosol | 3.1.1.5 | peg.134 | -
rxn08850: Lysophospholipase L2 (2-acylglycerophosphoglycerol, n-C18:0) | H2O + 2-Acyl-sn-glycero-3-phosphoglycerol octadecanoyl <-> H+ + ocdca + Glycerophosphoglycerol | cytosol | 3.1.1.5 | peg.134 | -
rxn10163: Tetradecanoate transport via proton symport | H+ [extracellular] + Myristic acid [extracellular] <-> H+ [cytosol] + Myristic acid [cytosol] | several | - | (peg.1028 and peg.1029) or (peg.3589) | -
rxn09450: fatty-acid--CoA ligase (hexadecenoate), peroxisomal | ATP + CoA + H+ + hexadecenoate -> PPi + AMP + Hexadecenoyl-CoA | cytosol | 6.2.1.3 | (peg.1960) or (peg.2454) or (peg.247) or (peg.3830) or (peg.4365) | -
rxn09448: fatty-acid--CoA ligase (octadecenoate) | ATP + CoA + H+ + octadecenoate -> PPi + AMP + Octadecenoyl-CoA | cytosol | 6.2.1.3 | (peg.1960) or (peg.2454) or (peg.247) or (peg.3830) or (peg.4365) | -
rxn05360: 4-methyl-3-oxo-hexanoyl-ACP:NADP+ oxidoreductase | NADPH + H+ + 4-methyl-3-oxo-hexanoyl-ACP <-> NADP + 4-methyl-3-hydroxy-hexanoyl-ACP | cytosol | 1.1.1.0 | peg.1996 | -
rxn05361: 4-methyl-3-hydroxy-hexanoyl-ACP hydro-lyase | 4-methyl-3-hydroxy-hexanoyl-ACP <-> H2O + 4-methyl-trans-hex-2-enoyl-ACP | cytosol | 4.2.1.0 | peg.2221 | -
rxn05433: 4-methyl-trans-hex-2-enoyl-ACP:NAD+ oxidoreductase (A-specific) | NADH + H+ + 4-methyl-trans-hex-2-enoyl-ACP -> NAD + 4-methyl-hexanoyl-ACP | cytosol | 1.3.1.0 | GAPFILLING | -
rxn05363: 4-methyl-hexanoyl-ACP:malonyl-[acyl-carrier-protein] C-acyltransferase (decarboxylating) | H+ + Malonyl-acyl-carrierprotein- + 4-methyl-hexanoyl-ACP -> CO2 + ACP + 6-methyl-3-oxo-octanoyl-ACP | cytosol | 2.3.1.0 | peg.1994 and peg.1998 | -
rxn05364: 6-methyl-3-oxo-octanoyl-ACP:NADP+ oxidoreductase | NADPH + H+ + 6-methyl-3-oxo-octanoyl-ACP <-> NADP + 6-methyl-3-hydroxy-octanoyl-ACP | cytosol | 1.1.1.0 | peg.1996 | -
rxn05365: 6-methyl-3-hydroxy-octanoyl-ACP hydro-lyase | 6-methyl-3-hydroxy-octanoyl-ACP <-> H2O + 6-methyl-trans-oct-2-enoyl-ACP | cytosol | 4.2.1.0 | peg.2221 | -
rxn05434: 6-methyl-trans-oct-2-enoyl-ACP:NAD+ oxidoreductase (A-specific) | NADH + H+ + 6-methyl-trans-oct-2-enoyl-ACP -> NAD + 6-methyl-octanoyl-ACP | cytosol | 1.3.1.0 | GAPFILLING | -
rxn05367: 6-methyl-octanoyl-ACP:malonyl-[acyl-carrier-protein] C-acyltransferase (decarboxylating) | H+ + Malonyl-acyl-carrierprotein- + 6-methyl-octanoyl-ACP -> CO2 + ACP + 8-methyl-3-oxo-decanoyl-ACP | cytosol | 2.3.1.0 | peg.1994 and peg.1998 | -
rxn05368: 8-methyl-3-oxo-decanoyl-ACP:NADP+ oxidoreductase | NADPH + H+ + 8-methyl-3-oxo-decanoyl-ACP <-> NADP + 8-methyl-3-hydroxy-decanoyl-ACP | cytosol | 1.1.1.0 | peg.1996 | -
rxn05369: 8-methyl-3-hydroxy-decanoyl-ACP hydro-lyase | 8-methyl-3-hydroxy-decanoyl-ACP <-> H2O + 8-methyl-trans-dec-2-enoyl-ACP | cytosol | 4.2.1.0 | peg.2221 | -
rxn05370: 8-methyl-trans-dec-2-enoyl-ACP:NADP+ oxidoreductase (A-specific) | NADPH + H+ + 8-methyl-trans-dec-2-enoyl-ACP -> NADP + 8-methyl-decanoyl-ACP | cytosol | 1.3.1.0 | GAPFILLING | -
rxn05371: 8-methyl-decanoyl-ACP:malonyl-[acyl-carrier-protein] C-acyltransferase (decarboxylating) | H+ + Malonyl-acyl-carrierprotein- + 8-methyl-decanoyl-ACP -> CO2 + ACP + 10-methyl-3-oxo-dodecanoyl-ACP | cytosol | 2.3.1.0 | peg.1994 and peg.1998 | -
rxn05372: 10-methyl-3-oxo-dodecanoyl-ACP:NADP+ oxidoreductase | NADPH + H+ + 10-methyl-3-oxo-dodecanoyl-ACP <-> NADP + 10-methyl-3-hydroxy-dodecanoyl-ACP | cytosol | 1.1.1.0 | peg.1996 | -
rxn05373: 10-methyl-3-hydroxy-dodecanoyl-ACP hydro-lyase | 10-methyl-3-hydroxy-dodecanoyl-ACP <-> H2O + 10-methyl-trans-dodec-2-enoyl-ACP | cytosol | 4.2.1.0 | peg.2221 | -
rxn05374: 10-methyl-trans-dodec-2-enoyl-ACP:NADP+ oxidoreductase (A-specific) | NADPH + H+ + 10-methyl-trans-dodec-2-enoyl-ACP -> NADP + 10-methyl-dodecanoyl-ACP | cytosol | 1.3.1.0 | GAPFILLING | -
rxn05375: 10-methyl-dodecanoyl-ACP:malonyl-[acyl-carrier-protein] C-acyltransferase (decarboxylating) | H+ + Malonyl-acyl-carrierprotein- + 10-methyl-dodecanoyl-ACP -> CO2 + ACP + 12-methyl-3-oxo-tetra-decanoyl-ACP | cytosol | 2.3.1.0 | peg.1994 and peg.1998 | -
rxn05376: 12-methyl-3-oxo-tetra-decanoyl-ACP:NADP+ oxidoreductase | NADPH + H+ + 12-methyl-3-oxo-tetra-decanoyl-ACP <-> NADP + 12-methyl-3-hydroxy-tetra-decanoyl-ACP | cytosol | 1.1.1.0 | peg.1996 | -
rxn05377: 12-methyl-3-hydroxy-tetra-decanoyl-ACP hydro-lyase | 12-methyl-3-hydroxy-tetra-decanoyl-ACP <-> H2O + 12-methyl-trans-tetra-dec-2-enoyl-ACP | cytosol | 4.2.1.0 | peg.2221 | -
rxn05437: 12-methyl-trans-tetra-dec-2-enoyl-ACP:NAD+ oxidoreductase (A-specific) | NADH + H+ + 12-methyl-trans-tetra-dec-2-enoyl-ACP -> NAD + 12-methyl-tetra-decanoyl-ACP | cytosol | 1.3.1.0 | GAPFILLING | -
rxn05379: 12-methyl-tetra-decanoyl-ACP:malonyl-[acyl-carrier-protein] C-acyltransferase (decarboxylating) | H+ + Malonyl-acyl-carrierprotein- + 12-methyl-tetra-decanoyl-ACP -> CO2 + ACP + 14-methyl-3-oxo-hexa-decanoyl-ACP | cytosol | 2.3.1.0 | peg.1994 and peg.1998 | -
rxn05380: 14-methyl-3-oxo-hexa-decanoyl-ACP:NADP+ oxidoreductase | NADPH + H+ + 14-methyl-3-oxo-hexa-decanoyl-ACP <-> NADP + 14-methyl-3-hydroxy-hexa-decanoyl-ACP | cytosol | 1.1.1.0 | peg.1996 | -
rxn05381: 14-methyl-3-hydroxy-hexa-decanoyl-ACP hydro-lyase | 14-methyl-3-hydroxy-hexa-decanoyl-ACP <-> H2O + 14-methyl-trans-hexa-dec-2-enoyl-ACP | cytosol | 4.2.1.0 | peg.2221 | -
rxn05382: 14-methyl-trans-hexa-dec-2-enoyl-ACP:NADP+ oxidoreductase (A-specific) | NADPH + H+ + 14-methyl-trans-hexa-dec-2-enoyl-ACP -> NADP + 14-methyl-hexa-decanoyl-ACP | cytosol | 1.3.1.0 | GAPFILLING | -
rxn10211: palmitoyl-1-acylglycerol-3-phosphate O-acyltransferase | Palmitoyl-CoA + 1-hexadecanoyl-sn-glycerol 3-phosphate -> CoA + 1,2-dihexadecanoyl-sn-glycerol 3-phosphate | cytosol | 2.3.1.51 | (peg.1912) or (peg.4054) | -
rxn08297: diacylglycerol kinase (n-C16:0) | ATP + 1,2-Diacyl-sn-glycerol dihexadecanoyl <-> ADP + 1,2-dihexadecanoyl-sn-glycerol 3-phosphate | cytosol | 2.7.1.107 | peg.3442 | -
rxn08309: CDP-diacylglycerol synthetase (n-C16:0) | CTP + 1,2-dihexadecanoyl-sn-glycerol 3-phosphate <-> PPi + CDP-1,2-dihexadecanoylglycerol | cytosol | 2.7.7.41 | (peg.1911) or (peg.2227) | -
rxn09208: Phosphatidylserine syntase (n-C16:0) | L-Serine + CDP-1,2-dihexadecanoylglycerol -> CMP + H+ + phosphatidylserine dihexadecanoyl | cytosol | 2.7.8.8 | peg.310 | -
rxn09200: Phosphatidylserine decarboxylase (n-C16:0) | 2 H+ + phosphatidylserine dihexadecanoyl <-> CO2 + phosphatidylethanolamine dihexadecanoyl | cytosol | 4.1.1.65 | peg.334 | -
rxn08086: 1-hexadecanoyl-sn-glycerol 3-phosphate O-acyltransferase (n-C16:0) | Palmitoyl-ACP + 1-hexadecanoyl-sn-glycerol 3-phosphate -> ACP + 1,2-dihexadecanoyl-sn-glycerol 3-phosphate | cytosol | 2.3.1.51 | (peg.1912) or (peg.4054) | -
rxn08084: 1-tetradecanoyl-sn-glycerol 3-phosphate O-acyltransferase (n-C14:0) | Myristoyl-ACP + 1-tetradecanoyl-sn-glycerol 3-phosphate -> ACP + 1,2-ditetradecanoyl-sn-glycerol 3-phosphate | cytosol | 2.3.1.51 | (peg.1912) or (peg.4054) | -
rxn05385: 5-methyl-3-oxo-hexanoyl-ACP:NADP+ oxidoreductase | NADPH + H+ + 5-methyl-3-oxo-hexanoyl-ACP <-> NADP + 5-methyl-3-hydroxy-hexanoyl-ACP | cytosol | 1.1.1.0 | peg.1996 | -
rxn05386: 5-methyl-3-hydroxy-hexanoyl-ACP hydro-lyase | 5-methyl-3-hydroxy-hexanoyl-ACP <-> H2O + 5-methyl-trans-hex-2-enoyl-ACP | cytosol | 4.2.1.0 | peg.2221 | -
rxn05439: 5-methyl-trans-hex-2-enoyl-ACP:NAD+ oxidoreductase (A-specific) | NADH + H+ + 5-methyl-trans-hex-2-enoyl-ACP -> NAD + 5-methyl-hexanoyl-ACP | cytosol | 1.3.1.0 | GAPFILLING | -
rxn05388: 5-methyl-hexanoyl-ACP:malonyl-[acyl-carrier-protein] C-acyltransferase (decarboxylating) | H+ + Malonyl-acyl-carrierprotein- + 5-methyl-hexanoyl-ACP -> CO2 + ACP + 7-methyl-3-oxo-octanoyl-ACP | cytosol | 2.3.1.0 | peg.1994 and peg.1998 | -
rxn05389: 7-methyl-3-oxo-octanoyl-ACP:NADP+ oxidoreductase | NADPH + H+ + 7-methyl-3-oxo-octanoyl-ACP <-> NADP + 7-methyl-3-hydroxy-octanoyl-ACP | cytosol | 1.1.1.0 | peg.1996 | -
rxn05390: 7-methyl-3-hydroxy-octanoyl-ACP hydro-lyase | 7-methyl-3-hydroxy-octanoyl-ACP <-> H2O + 7-methyl-trans-oct-2-enoyl-ACP | cytosol | 4.2.1.0 | peg.2221 | -
rxn05440: 7-methyl-trans-oct-2-enoyl-ACP:NAD+ oxidoreductase (A-specific) | NADH + H+ + 7-methyl-trans-oct-2-enoyl-ACP -> NAD + 7-methyl-octanoyl-ACP | cytosol | 1.3.1.0 | GAPFILLING | -
rxn05392: 7-methyl-octanoyl-ACP:malonyl-[acyl-carrier-protein] C-acyltransferase (decarboxylating) | H+ + Malonyl-acyl-carrierprotein- + 7-methyl-octanoyl-ACP -> CO2 + ACP + 9-methyl-3-oxo-decanoyl-ACP | cytosol | 2.3.1.0 | peg.1994 and peg.1998 | -
rxn05393: 9-methyl-3-oxo-decanoyl-ACP:NADP+ oxidoreductase | NADPH + H+ + 9-methyl-3-oxo-decanoyl-ACP <-> NADP + 9-methyl-3-hydroxy-decanoyl-ACP | cytosol | 1.1.1.0 | peg.1996 | -
rxn05394: 9-methyl-3-hydroxy-decanoyl-ACP hydro-lyase | 9-methyl-3-hydroxy-decanoyl-ACP <-> H2O + 9-methyl-trans-dec-2-enoyl-ACP | cytosol | 4.2.1.0 | peg.2221 | -
rxn05395: 9-methyl-trans-dec-2-enoyl-ACP:NADP+ oxidoreductase (A-specific) | NADPH + H+ + 9-methyl-trans-dec-2-enoyl-ACP -> NADP + 9-methyl-decanoyl-ACP | cytosol | 1.3.1.0 | GAPFILLING | -
rxn05396: 9-methyl-decanoyl-ACP:malonyl-[acyl-carrier-protein] C-acyltransferase (decarboxylating) | H+ + Malonyl-acyl-carrierprotein- + 9-methyl-decanoyl-ACP -> CO2 + ACP + 11-methyl-3-oxo-dodecanoyl-ACP | cytosol | 2.3.1.0 | peg.1994 and peg.1998 | -
rxn05397: 11-methyl-3-oxo-dodecanoyl-ACP:NADP+ oxidoreductase | NADPH + H+ + 11-methyl-3-oxo-dodecanoyl-ACP <-> NADP + 11-methyl-3-hydroxy-dodecanoyl-ACP | cytosol | 1.1.1.0 | peg.1996 | -
rxn05398: 11-methyl-3-hydroxy-dodecanoyl-ACP hydro-lyase | 11-methyl-3-hydroxy-dodecanoyl-ACP <-> H2O + 11-methyl-trans-dodec-2-enoyl-ACP | cytosol | 4.2.1.0 | peg.2221 | -
rxn05399: 11-methyl-trans-dodec-2-enoyl-ACP:NADP+ oxidoreductase (A-specific) | NADPH + H+ + 11-methyl-trans-dodec-2-enoyl-ACP -> NADP + 11-methyl-dodecanoyl-ACP | cytosol | 1.3.1.0 | GAPFILLING | -
rxn05400: 11-methyl-dodecanoyl-ACP:malonyl-[acyl-carrier-protein] C-acyltransferase (decarboxylating) | H+ + Malonyl-acyl-carrierprotein- + 11-methyl-dodecanoyl-ACP -> CO2 + ACP + 13-methyl-3-oxo-tetra-decanoyl-ACP | cytosol | 2.3.1.0 | peg.1994 and peg.1998 | -
rxn05401: 13-methyl-3-oxo-tetra-decanoyl-ACP:NADP+ oxidoreductase | NADPH + H+ + 13-methyl-3-oxo-tetra-decanoyl-ACP <-> NADP + 13-methyl-3-hydroxy-tetra-decanoyl-ACP | cytosol | 1.1.1.0 | peg.1996 | -
rxn05402: 13-methyl-3-hydroxy-tetra-decanoyl-ACP hydro-lyase | 13-methyl-3-hydroxy-tetra-decanoyl-ACP <-> H2O + 13-methyl-trans-tetra-dec-2-enoyl-ACP | cytosol | 4.2.1.0 | peg.2221 | -
rxn05443: 13-methyl-trans-tetra-dec-2-enoyl-ACP:NAD+ oxidoreductase (A-specific) | NADH + H+ + 13-methyl-trans-tetra-dec-2-enoyl-ACP -> NAD + 13-methyl-tetra-decanoyl-ACP | cytosol | 1.3.1.0 | GAPFILLING | -
rxn05404: 13-methyl-tetra-decanoyl-ACP:malonyl-[acyl-carrier-protein] C-acyltransferase (decarboxylating) | H+ + Malonyl-acyl-carrierprotein- + 13-methyl-tetra-decanoyl-ACP -> CO2 + ACP + 15-methyl-3-oxo-hexa-decanoyl-ACP | cytosol | 2.3.1.0 | peg.1994 and peg.1998 | -
rxn05405: 15-methyl-3-oxo-hexa-decanoyl-ACP:NADP+ oxidoreductase | NADPH + H+ + 15-methyl-3-oxo-hexa-decanoyl-ACP <-> NADP + 15-methyl-3-hydroxy-hexa-decanoyl-ACP | cytosol | 1.1.1.0 | peg.1996 | -
rxn05406: 15-methyl-3-hydroxy-hexa-decanoyl-ACP hydro-lyase | 15-methyl-3-hydroxy-hexa-decanoyl-ACP <-> H2O + 15-methyl-trans-hexa-dec-2-enoyl-ACP | cytosol | 4.2.1.0 | peg.2221 | -
rxn05444: 15-methyl-trans-hexa-dec-2-enoyl-ACP:NAD+ oxidoreductase (A-specific) | NADH + H+ + 15-methyl-trans-hexa-dec-2-enoyl-ACP -> NAD + 15-methyl-hexa-decanoyl-ACP | cytosol | 1.3.1.0 | GAPFILLING | -
rxn05410: 4-methyl-3-oxo-pentanoyl-ACP:NADP+ oxidoreductase | NADPH + H+ + 4-methyl-3-oxo-pentanoyl-ACP <-> NADP + 4-methyl-3-hydroxy-pentanoyl-ACP | cytosol | 1.1.1.0 | peg.1996 | -
rxn05411: 4-methyl-3-hydroxy-pentanoyl-ACP hydro-lyase | 4-methyl-3-hydroxy-pentanoyl-ACP <-> H2O + 4-methyl-trans-pent-2-enoyl-ACP | cytosol | 4.2.1.0 | peg.2221 | -
rxn05252: FACOAL170(ISO) | ATP + CoA + H+ + fa11 -> PPi + AMP + fa11coa | cytosol | 6.2.1.3 | (peg.1960) or (peg.2454) or (peg.247) or (peg.3830) or (peg.4365) | -
rxn05466: Ammonia transport via diffusion | NH3 [extracellular] <-> NH3 [cytosol] | several | - | peg.3886 and peg.3887 | -
rxn05536: Dipeptide transport via ABC system (met-ala) | H2O [cytosol] + ATP [cytosol] + met-L-ala-L [extracellular] -> ADP [cytosol] + Phosphate [cytosol] + H+ [cytosol] + met-L-ala-L [cytosol] | several | 3.A.1.5.- | (peg.1077 and peg.1078 and peg.1079 and peg.1080 and peg.1081) or (peg.3819) or (peg.3821) | -
rxn05544: Dipeptide transport via ABC system (ala-leu) | H2O [cytosol] + ATP [cytosol] + Ala-Leu [extracellular] -> ADP [cytosol] + Phosphate [cytosol] + H+ [cytosol] + Ala-Leu [cytosol] | several | 3.6.3.23, 3.A.1.5.- | (peg.1077 and peg.1078 and peg.1079 and peg.1080 and peg.1081) or (peg.3819) or (peg.3821) | -
rxn05549: Deoxyribose transport via ABC system | H2O [cytosol] + ATP [cytosol] + Thyminose [extracellular] -> ADP [cytosol] + Phosphate [cytosol] + H+ [cytosol] + Thyminose [cytosol] | several | 3.6.3.17 | peg.2870 and peg.2872 and peg.4161 and peg.4281 | -
rxn05616: magnesium transport in/out via permease (no H+) | Mg_Mg [extracellular] -> Mg_Mg [cytosol] | several | 1.A.35.-.- | (peg.1633) or (peg.2503) | -
rxn02186: 2,3-Dihydroxy-3-methylbutanoate:NADP+ oxidoreductase (isomerizing) | NADPH + H+ + ALCTT <-> NADP + 2,3-Dihydroxy-isovalerate | cytosol | 1.1.1.86 | peg.160 | -
rxn12848: Gly-Cys ABC transporters | H2O [cytosol] + ATP [cytosol] + Gly-Cys [extracellular] -> ADP [cytosol] + Phosphate [cytosol] + Gly-Cys [cytosol] | several | 3.A.1.5.- | (peg.1077 and peg.1078 and peg.1079 and peg.1080 and peg.1081) or (peg.3819) or (peg.3821) | -
rxn10125: NAD(P) transhydrogenase | NADH [cytosol] + NADP [cytosol] + 2 H+ [extracellular] <-> NAD [cytosol] + NADPH [cytosol] + 2 H+ [cytosol] | several | 1.6.1.1 | (peg.150) or (peg.3294 and peg.3295) | -
rxn05614: L-methionine R-oxide transport via ABC system | H2O [cytosol] + ATP [cytosol] + L-methionine R-oxide [extracellular] -> ADP [cytosol] + Phosphate [cytosol] + H+ [cytosol] + L-methionine R-oxide [cytosol] | several | - | peg.4205 and peg.894 and peg.895 | -
rxn09692: choline transport via proton symport | H+ [extracellular] + Choline [extracellular] -> H+ [cytosol] + Choline [cytosol] | several | - | peg.1265 | -
rxn05201: Hypoxanthine ion-coupled transport | H+ [extracellular] + HYXN [extracellular] <-> H+ [cytosol] + HYXN [cytosol] | several | - | peg.2250 | -
rxn07584: ATP:lipoate adenylyltransferase | ATP + H+ + Lipoate <-> PPi + Lipoyl-AMP | cytosol | 2.7.7.63 | peg.1373 | -
rxn03483: 2',3'-Cyclic GMP 3'-nucleotidohydrolase | H2O + 2',3'-Cyclic GMP -> Gp | cytosol | 3.1.4.16 | (peg.2387) or (peg.2531) | -
rxn10148: Lysine/Cadaverine antiporter | L-Lysine [extracellular] + H+ [extracellular] + Cadaverine [cytosol] <-> L-Lysine [cytosol] + H+ [cytosol] + Cadaverine [extracellular] | several | - | peg.277 | -
rxn05229: NCAIR synthetase and NCAIR mutase | ATP + H2CO3 + AIR -> ADP + Phosphate + H+ + 5'-Phosphoribosyl-4-carboxy-5-aminoimidazole | cytosol | - | peg.51 and peg.52 | -
rxn10042: ATP synthase (four protons for one ATP) | ADP [cytosol] + Phosphate [cytosol] + 4 H+ [extracellular] <-> H2O [cytosol] + ATP [cytosol] + 3 H+ [cytosol] | several | 3.6.3.14, 7.1.2.2 | peg.2730 and peg.2731 and peg.2732 and peg.2733 and peg.2734 and peg.2735 and peg.2736 and peg.2737 and peg.2738 | -
rxn01343: ATP:Sedoheptulose 7-phosphate 1-phosphotransferase | ATP + Sedoheptulose7-phosphate <-> ADP + Sedoheptulose 1,7-bisphosphate | cytosol | 2.7.1.11 | peg.3923 | -
rxn03852: UDP-N-acetyl-D-mannosamine:N-acetyl-beta-D- | UDP-N-acetyl-D-mannosamine + Undecaprenyl diphospho N-acetyl-glucosamine <-> UDP + N-Acetyl-beta-D-mannosaminyl-1,4-N-acetyl-D- glucosaminyldiphosphoundecaprenol | cytosol | 2.4.1.187 | peg.915 | -
rxn05187: Vitamin ABC transport | H2O [cytosol] + ATP [cytosol] + Vitamin B12 [extracellular] -> ADP [cytosol] + Phosphate [cytosol] + H+ [cytosol] + Vitamin B12 [cytosol] | several | - | peg.1230 and peg.1231 and peg.2352 | -
rxn02853: Imidazole acetaldehyde:NAD+ oxidoreductase | H2O + NAD + Imidazole acetaldehyde <-> NADH + 2 H+ + 4-Imidazoleacetate | cytosol | 1.2.1.3 | (peg.1794) or (peg.3790) | -
rxn05307: SERt2 | L-Serine [extracellular] + H+ [extracellular] <-> L-Serine [cytosol] + H+ [cytosol] | several | 2.A.42.-.- | (peg.1287) or (peg.1636) | -
rxn03991: nitric oxide, NADPH2:oxygen oxidoreductase | NADPH + 2 O2 + 2 NO <-> NADP + H+ + 2 Nitrate | cytosol | 1.14.12.17 | peg.2924 | -
rxn03990: nitric oxide, NAD(P)H2:oxygen oxidoreductase | NADH + 2 O2 + 2 NO <-> NAD + H+ + 2 Nitrate | cytosol | 1.14.12.17 | peg.2924 | -
rxn05316: INSt2r | H+ [extracellular] + Inosine [extracellular] <-> H+ [cytosol] + Inosine [cytosol] | several | - | (peg.2323 and peg.2920) or (peg.2920 and peg.4407) | -
rxn05145: Orthophosphate-ABC transport | H2O [cytosol] + ATP [cytosol] + Phosphate [extracellular] <-> ADP [cytosol] + 2 Phosphate [cytosol] + H+ [cytosol] | several | 3.6.3.27, 3.A.1.7.-, 7.3.2.1 | (peg.2815 and peg.714 and peg.2814 and peg.715) or (peg.714 and peg.716 and peg.715) | -
rxn05460: 3-Oxooctodecanoyl-ACP:malonyl-[acyl-carrier-protein] C-acyltransferase (decarboxylating) | H+ + hexadecanoyl-acp + Malonyl-acyl-carrierprotein- -> CO2 + ACP + 3-Oxooctodecanoyl-ACP | cytosol | 2.3.1.0 | peg.1994 and peg.1998 | -
rxn05461: 3-Hydroxyoctodecanoyl-ACP:NADP+ oxidoreductase | NADPH + H+ + 3-Oxooctodecanoyl-ACP <-> NADP + 3-Hydroxyoctodecanoyl-ACP | cytosol | 1.1.1.0 | peg.1996 | -
rxn05462: trans-Octodec-2-enoyl-ACP hydro-lyase | 3-Hydroxyoctodecanoyl-ACP <-> H2O + trans-Octodec-2-enoyl-ACP | cytosol | 4.2.1.0 | peg.2221 | -
rxn05464: trans-Octodec-2-enoyl-ACP:NAD+ oxidoreductase (A-specific) | NADH + H+ + trans-Octodec-2-enoyl-ACP -> NAD + Octodecanoyl-ACP | cytosol | 1.3.1.0 | GAPFILLING | -
rxn05555: iron (II) transport via ABC system | H2O [cytosol] + ATP [cytosol] + Fe2+ [extracellular] -> ADP [cytosol] + Phosphate [cytosol] + H+ [cytosol] + Fe2+ [cytosol] | several | - | peg.2050 | -
rxn00056: Fe(II):oxygen oxidoreductase | O2 + 4 H+ + 4 Fe2+ <-> 2 H2O + 4 fe3 | cytosol | 1.16.3.1 | peg.138 | -
rxn03241: (S)-3-Hydroxytetradecanoyl-CoA hydro-lyase | (S)-3-Hydroxytetradecanoyl-CoA <-> H2O + (2E)-Tetradecenoyl-CoA | cytosol | 4.2.1.17 | (peg.2725) or (peg.4312) | -
rxn10014: acyl-CoA dehydrogenase (tetradecanoyl-CoA) | NADH + H+ + (2E)-Tetradecenoyl-CoA -> NAD + Myristoyl-CoA | cytosol | 1.3.99.3 | (peg.1717) or (peg.2203) | -
rxn00212: UDPglucose pyrophosphohydrolase | H2O + UDP-glucose -> Glucose-1-phosphate + UMP | cytosol | 3.6.1.8 | peg.2146 | -
rxn05740: cpd00155 phosphorylase | Phosphate + H+ + Glycogen <-> Glucose-1-phosphate + glycogen(n-1) | cytosol | - | peg.2755 | -
rxn01675: dTTP:alpha-D-glucose-1-phosphate thymidylyltransferase | Glucose-1-phosphate + TTP <-> PPi + dTDPglucose | cytosol | 2.7.7.33 | GAPFILLING | -
rxn01997: dTDPglucose 4,6-hydro-lyase | dTDPglucose -> H2O + dTDP-4-oxo-6-deoxy-D-glucose | cytosol | 4.2.1.46 | INITIALGAPFILLING | -
rxn02000: dTDP-4-dehydro-6-deoxy-D-glucose 3,5-epimerase | dTDP-4-oxo-6-deoxy-D-glucose <-> dTDP-4-oxo-L-rhamnose | cytosol | 5.1.3.13 | INITIALGAPFILLING | -
rxn02003: dTDP-6-deoxy-L-mannose:NADP+ 4-oxidoreductase | NADP + dTDP-rhamnose <-> NADPH + H+ + dTDP-4-oxo-L-rhamnose | cytosol | 1.1.1.133 | INITIALGAPFILLING | -
rxn08615: glycogen synthase (ADPGlc) | ADPglucose + glycogen(n-1) <-> ADP + Glycogen | cytosol | 2.4.1.21 | peg.1703 | -
rxn05413: 4-methyl-pentanoyl-ACP:malonyl-[acyl-carrier-protein] C-acyltransferase (decarboxylating) | H+ + Malonyl-acyl-carrierprotein- + 4-methyl-pentanoyl-ACP -> CO2 + ACP + 6-methyl-3-oxo-heptanoyl-ACP | cytosol | 2.3.1.0 | peg.1994 and peg.1998 | -
rxn05414: 6-methyl-3-oxo-heptanoyl-ACP:NADP+ oxidoreductase | NADPH + H+ + 6-methyl-3-oxo-heptanoyl-ACP <-> NADP + 6-methyl-3-hydroxy-heptanoyl-ACP | cytosol | 1.1.1.0 | peg.1996 | -
rxn05415: 6-methyl-3-hydroxy-heptanoyl-ACP hydro-lyase | 6-methyl-3-hydroxy-heptanoyl-ACP <-> H2O + 6-methyl-trans-hept-2-enoyl-ACP | cytosol | 4.2.1.0 | peg.2221 | -
rxn05579: betaine (glycine betaine) transport in/out via proton symport | H+ [extracellular] + BET [extracellular] <-> H+ [cytosol] + BET [cytosol] | several | 2.A.1.6.- | peg.1265 | -
rxn12851: Gly-Try ABC transporters | H2O [cytosol] + ATP [cytosol] + Gly-Tyr [extracellular] -> ADP [cytosol] + Phosphate [cytosol] + Gly-Tyr [cytosol] | several | 3.A.1.5.- | (peg.1077 and peg.1078 and peg.1079 and peg.1080 and peg.1081) or (peg.3819) or (peg.3821) | -
rxn05153: Sulfate-ABC transport | H2O [cytosol] + ATP [cytosol] + Sulfate [extracellular] -> ADP [cytosol] + Phosphate [cytosol] + Sulfate [cytosol] + H+ [cytosol] | several | 3.6.3.25 | (peg.530 and peg.531 and peg.532 and peg.533) or (peg.957) | -
rxn05651: sulfate transport in via proton symport | Sulfate [extracellular] + H+ [extracellular] <-> Sulfate [cytosol] + H+ [cytosol] | several | 2.A.53.-.- | (peg.2819) or (peg.4210) | -
rxn09240: Sulfate adenyltransferase | H2O + ATP + GTP + Sulfate <-> Phosphate + PPi + GDP + APS | cytosol | 2.7.7.4 | peg.2528 and peg.4204 | -
rxn05198: Cytidine ion-coupled transport | H+ [extracellular] + Cytidine [extracellular] <-> H+ [cytosol] + Cytidine [cytosol] | several | - | (peg.2323 and peg.2920) or (peg.2920 and peg.4407) | -
rxn00369: GTP:cytidine 5'-phosphotransferase | GTP + Cytidine <-> GDP + CMP | cytosol | 2.7.1.48 | peg.4294 | -
rxn00368: UTP:cytidine 5'-phosphotransferase | UTP + Cytidine <-> UDP + CMP | cytosol | 2.7.1.48 | peg.4294 | -
rxn00365: ATP:cytidine 5'-phosphotransferase | ATP + Cytidine <-> ADP + CMP | cytosol | 2.7.1.48 | peg.4294 | -
rxn05247: FACOAL140(ISO) | ATP + CoA + H+ + fa1 -> PPi + AMP + fa1coa | cytosol | 6.2.1.3 | (peg.1960) or (peg.2454) or (peg.247) or (peg.3830) or (peg.4365) | -
rxn10133: 3-phenylpropionate transport via proton symport, reversible | H+ [extracellular] + Phenylpropanoate [extracellular] <-> H+ [cytosol] + Phenylpropanoate [cytosol] | several | - | peg.298 | -
rxn09688: deoxyguanosine transport in via proton symport | H+ [extracellular] + Deoxyguanosine [extracellular] <-> H+ [cytosol] + Deoxyguanosine [cytosol] | several | - | (peg.2323 and peg.2920) or (peg.2920 and peg.4407) | -
rxn01103: 3-Phospho-D-glyceroyl phosphate phosphohydrolase | H2O + 1,3-Bisphospho-D-glycerate -> Phosphate + 2 H+ + 3-Phosphoglycerate | cytosol | 3.6.1.7 | peg.3947 | -
rxn08975: NADH dehydrogenase (ubiquinone-8 ) | NADH + H+ + Ubiquinone-8 -> NAD + Ubiquinol-8 | cytosol | 1.6.5.2, 1.6.5.3, 1.6.5.9 | (peg.1562) or (peg.4279) | -
rxn05534: Dipeptide transport via ABC system (gly-glu) | H2O [cytosol] + ATP [cytosol] + gly-glu-L [extracellular] -> ADP [cytosol] + Phosphate [cytosol] + H+ [cytosol] + gly-glu-L [cytosol] | several | - | (peg.1077 and peg.1078 and peg.1079 and peg.1080 and peg.1081) or (peg.3819) or (peg.3821) | -
rxn05175: Spermidine-ABC transport | H2O [cytosol] + ATP [cytosol] + Spermidine [extracellular] -> ADP [cytosol] + Phosphate [cytosol] + H+ [cytosol] + Spermidine [cytosol] | several | 3.6.3.31 | (peg.1408 and peg.1410 and peg.1411 and peg.1412 and peg.4182) or (peg.3833) | -
rxn05559: formate transport in via proton symport | Formate [extracellular] + H+ [extracellular] <-> Formate [cytosol] + H+ [cytosol] | several | - | (peg.1672) or (peg.3271) | -
rxn00371: Formate:NAD+ oxidoreductase | NAD + Formate -> NADH + CO2 | cytosol | 1.2.1.2 | peg.4023 | -
rxn00002: Urea-1-carboxylate amidohydrolase | H2O + 3 H+ + Allophanate -> 2 CO2 + 2 NH3 | cytosol | 3.5.1.54 | peg.3504 and peg.3505 | -
rxn05619: molybdate transport via ABC system | H2O [cytosol] + ATP [cytosol] + Molybdate [extracellular] -> ADP [cytosol] + Phosphate [cytosol] + H+ [cytosol] + Molybdate [cytosol] | several | 3.6.3.29, 3.A.1.8.- | peg.3452 and peg.3454 and peg.3964 | -
rxn03239: (S)-3-Hydroxyhexadecanoyl-CoA:NAD+ oxidoreductase | NAD + (S)-3-Hydroxyhexadecanoyl-CoA <-> NADH + H+ + 3-Oxopalmitoyl-CoA | cytosol | 1.1.1.35 | (peg.2725) or (peg.4312) | -
rxn05150: Zinc-ABC transport | H2O [cytosol] + ATP [cytosol] + Zn2+ [extracellular] -> ADP [cytosol] + Phosphate [cytosol] + Zn2+ [cytosol] + H+ [cytosol] | several | 3.A.1.15.-, 7.2.2.s | peg.2054 and peg.2055 and peg.2056 | -
rxn05199: Uridine ion-coupled transport | H+ [extracellular] + Uridine [extracellular] <-> H+ [cytosol] + Uridine [cytosol] | several | - | (peg.2323 and peg.2920) or (peg.2920 and peg.4407) | -
rxn05158: sn-Glycerol ABC transport | H2O [cytosol] + ATP [cytosol] + Glycerol-3-phosphate [extracellular] -> ADP [cytosol] + Phosphate [cytosol] + H+ [cytosol] + Glycerol-3-phosphate [cytosol] | several | 3.6.3.20, 7.6.2.j | peg.1530 and peg.1531 and peg.1532 and peg.4070 | -
rxn00086: glutathione:NADP+ oxidoreductase | NADP + 2 GSH <-> NADPH + H+ + Oxidized glutathione | cytosol | 1.8.1.7 | peg.3943 | -
rxn05596: potassium transport out via proton antiport | H+ [extracellular] + K+ [cytosol] <-> H+ [cytosol] + K+ [extracellular] | several | 2.A.37.-.- | (peg.2723) or (peg.42) or (peg.43) | -
rxn03246: (S)-Hydroxyoctanoyl-CoA:NAD+ oxidoreductase | NAD + (S)-Hydroxyoctanoyl-CoA <-> NADH + H+ + 3-Oxooctanoyl-CoA | cytosol | 1.1.1.35 | (peg.2725) or (peg.4312) | -
rxn05248: FACOAL150(anteiso) | ATP + CoA + H+ + fa4 -> PPi + AMP + fa4coa | cytosol | 6.2.1.3 | (peg.1960) or (peg.2454) or (peg.247) or (peg.3830) or (peg.4365) | -
rxn04750: (S)-3-hydroxyacyl-CoA:NAD+ oxidoreductase | NAD + (3S)-3-Hydroxyadipyl-CoA <-> NADH + H+ + 3-Oxoadipyl-CoA | cytosol | 1.1.1.35 | (peg.2725) or (peg.4312) | -
rxn03242: (S)-3-Hydroxydodecanoyl-CoA:NAD+ oxidoreductase | NAD + (S)-3-Hydroxydodecanoyl-CoA <-> NADH + H+ + 3-Oxododecanoyl-CoA | cytosol | 1.1.1.35 | (peg.2725) or (peg.4312) | -
rxn05539: Dipeptide transport via ABC system (cgly) | H2O [cytosol] + ATP [cytosol] + Cys-Gly [extracellular] -> ADP [cytosol] + Phosphate [cytosol] + H+ [cytosol] + Cys-Gly [cytosol] | several | 3.6.3.23, 3.A.1.5.- | (peg.1077 and peg.1078 and peg.1079 and peg.1080 and peg.1081) or (peg.3819) or (peg.3821) | -
rxn05249: FACOAL150(ISO) | ATP + CoA + H+ + fa3 -> PPi + AMP + fa3coa | cytosol | 6.2.1.3 | (peg.1960) or (peg.2454) or (peg.247) or (peg.3830) or (peg.4365) | -
rxn05200: Thymidine ion-coupled transport | H+ [extracellular] + Thymidine [extracellular] <-> H+ [cytosol] + Thymidine [cytosol] | several | - | (peg.2323 and peg.2920) or (peg.2920 and peg.4407) | -
rxn01486: trans,trans-Farnesyl-diphosphate:isopentenyl-diphosphate | Isopentenyldiphosphate + Farnesyldiphosphate -> PPi + Geranylgeranyl diphosphate | cytosol | 2.5.1.29 | (peg.429) or (peg.878) | -
rxn05287: GGTT | Isopentenyldiphosphate + Geranylgeranyl diphosphate -> PPi + pendp | cytosol | 2.5.1.81 | (peg.429) or (peg.878) | -
rxn03892: PPTT | Isopentenyldiphosphate + pendp -> PPi + all-trans-Hexaprenyl diphosphate | cytosol | 2.5.1.33 | (peg.429) or (peg.878) | -
rxn03891: trans-hexaprenyltranstransferase | Isopentenyldiphosphate + all-trans-Hexaprenyl diphosphate -> PPi + all-trans-Heptaprenyl diphosphate | cytosol | 2.5.1.30 | (peg.429) or (peg.878) | -